One subsystem of AGORA2 Staphylococcus capitis CR0101, a genome-scale metabolic model of Staphylococcus capitis CR0101, version 2.01: 9 reactions and 8 genes.

1. acetyl-CoA C-acyltransferase (butanoyl-CoA) (r), EC 2.3.1.16
   Acetyl-CoA + Butanoyl-CoA <=> 3-Oxohexanoyl-CoA + CoA  (cytosol)
   Genes: (g.209242.CDS.1254 or g.209242.CDS.813) or (g.209242.CDS.813 or g.209242.CDS.1254)

2. acetyl-CoA C-acyltransferase (hexanoyl-CoA) (r), EC 2.3.1.16
   Acetyl-CoA + Hexanoyl-CoA (n-C6:0CoA) <=> 3-Oxooctanoyl-CoA + CoA  (cytosol)
   Genes: g.209242.CDS.813 or g.209242.CDS.1254

3. acetyl-CoA C-acyltransferase (octanoyl-CoA) (r), EC 2.3.1.16
   Acetyl-CoA + Octanoyl-CoA (n-C8:0CoA) <=> 3-Oxodecanoyl-CoA + CoA  (cytosol)
   Genes: g.209242.CDS.813 or g.209242.CDS.1254

4. acetyl-CoA C-acyltransferase (decanoyl-CoA) (r), EC 2.3.1.16
   Acetyl-CoA + Decanoyl-CoA (n-C10:0CoA) <=> 3-Oxododecanoyl-CoA + CoA  (cytosol)
   Genes: g.209242.CDS.813 or g.209242.CDS.1254

5. acetyl-CoA C-acyltransferase (dodecanoyl-CoA) (r), EC 2.3.1.16
   Acetyl-CoA + Dodecanoyl-CoA (n-C12:0CoA) <=> 3-Oxotetradecanoyl-CoA + CoA  (cytosol)
   Genes: g.209242.CDS.1254 or g.209242.CDS.813

6. acetyl-CoA C-acyltransferase (tetradecanoyl-CoA) (r), EC 2.3.1.16
   Acetyl-CoA + Tetradecanoyl-CoA (n-C14:0CoA) <=> 3-oxopalmitoyl-CoA(4-) + CoA  (cytosol)
   Genes: g.209242.CDS.1254 or g.209242.CDS.813

7. Acetyl Coenzyme A Carboxylase, EC 6.4.1.2
   Acetyl-CoA + ATP + Bicarbonate => ADP + H+ + Malonyl-CoA + phosphate  (cytosol)
   Genes: g.209242.CDS.26 or g.209242.CDS.137

8. Malonyl Coenzyme A-Acp Transacylase, EC 2.3.1.85
   acyl carrier protein + Malonyl-CoA <=> CoA + Malonyl-[acyl-carrier protein]  (cytosol)
   Genes: g.209242.CDS.220

9. Acetyl Coenzyme A Acp Transacylase, EC 2.3.1.38
   acyl carrier protein + Acetyl-CoA <=> Acetyl-ACP + CoA  (cytosol)
   Genes: g.209242.CDS.1543 and (g.209242.CDS.1606 or g.209242.CDS.1792)

Genes: g.209242.CDS.1254, g.209242.CDS.813, g.209242.CDS.26, g.209242.CDS.137, g.209242.CDS.1543, g.209242.CDS.1606, g.209242.CDS.1792, g.209242.CDS.220

Subsystem: Fatty acid oxidation